One subsystem of AGORA2 Corynebacterium kroppenstedtii DSM 44385, a genome-scale metabolic model of Corynebacterium kroppenstedtii DSM 44385, version 2.01: 8 reactions and 6 genes.

- D-Erythrose 4-phosphate + H2O + NAD+ <-> 4-Phospho-D-erythronate + 2 H+ + NADH in the cytosol. Erythrose 4-phosphate dehydrogenase (EC 1.2.1.72), encoded by 645127.4.999.peg.
- 4-Phospho-D-erythronate + NAD+ <-> H+ + NADH + 2-Oxo-3-hydroxy-4-phosphobutanoate in the cytosol. Erythronate 4-phosphate (4per) dehydrogenase (EC 1.1.1.290), encoded by 645127.4.1271_4.peg.
- L-glutamate + 2-Oxo-3-hydroxy-4-phosphobutanoate <-> 2-Oxoglutarate + O-Phospho-4-hydroxy-L-threonine in the cytosol. O-Phospho-4-hydroxy-L-threonine:2-oxoglutarate aminotransferase (EC 2.6.1.52), encoded by 645127.4.459.peg.
- H2O + O-Phospho-4-hydroxy-L-threonine -> 4-Hydroxy-L-threonine + phosphate in the cytosol. 4-Hydroxy-L-threonine synthase (EC 4.2.3.1), encoded by g.2752.peg.1003.
- Glyceraldehyde 3-phosphate + L-glutamine + D-ribulose 5-phosphate(2-) -> L-glutamate + 3 H2O + H+ + phosphate + Pyridoxal 5-phosphate in the cytosol. Pyridoxine biosynthesis glutamine amidotransferase (EC 2.4.2.-), encoded by 645127.4.peg.1066.
- ATP + Pyridoxamine -> ADP + H+ + Pyridoxamine 5-phosphate in the cytosol. Pyridoxamine Kinase (EC 2.7.1.35), encoded by g.2752.peg.726.
- ATP + Pyridoxal -> ADP + H+ + Pyridoxal 5-phosphate in the cytosol. Pyridoxal Kinase (EC 2.7.1.35), encoded by g.2752.peg.726.
- ATP + Pyridoxine -> ADP + H+ + Pyridoxine 5-phosphate in the cytosol. Pyridoxine Kinase (EC 2.7.1.35), encoded by g.2752.peg.726.

Genes: g.2752.peg.1003, 645127.4.999.peg, 645127.4.459.peg, 645127.4.1271_4.peg, 645127.4.peg.1066, g.2752.peg.726

Subsystem: Vitamin B6 metabolism